1,3,5-trimethoxybenzene biosynthesis in an organism or community that the file does not name
Subsystem of Prokaryote_Universal (emmamglass/reconstructor), a genome-scale metabolic model of an organism or community that the file does not name. It holds 3 reactions.
The model file names no subsystems; reactions are grouped by the subsystem or pathway that their identifiers have in BiGG, VMH, KEGG or MetaCyc, so a group may be only a fragment of its pathway.

reaction | equation | compartment | EC | gene rule | PMID
RXN-9020 | S-Adenosyl-L-methionine + Phloroglucinol <-> S-Adenosyl-homocysteine + H+ + 3,5-Dihydroxyanisole | cytosol | - | - | -
RXN-9021 | S-Adenosyl-L-methionine + 3,5-Dihydroxyanisole <-> S-Adenosyl-homocysteine + H+ + 1-Hydroxy-3,5-dimethoxybenzene | cytosol | - | - | -
RXN-9022 | S-Adenosyl-L-methionine + 1-Hydroxy-3,5-dimethoxybenzene <-> S-Adenosyl-homocysteine + H+ + 1,3,5-trimethoxybenzene | cytosol | - | - | -